One subsystem of Path2Models BMID000000141743, a genome-scale metabolic model of Klebsiella oxytoca (strain ATCC 8724 / DSM 4798 / JCM 20051 / NBRC 3318 / NRRL B-199 / KCTC 1686): 8 reactions and 24 genes.
The model assigns no subsystems; reactions are grouped by the KEGG pathway of their KEGG reaction, so a group may be only a fragment of its pathway. Arrows are two-way because the pipeline did not curate directions.

reaction | equation | compartment | EC | gene rule | PMID
Taurine, 2-oxoglutarate:O2 oxidoreductase (sulfite-forming) | CO(2) + ammonioacetaldehyde + succinate(2-) + HSO(3)(-) ⇌ 2-oxoglutarate + taurine + dioxygen | intracellular | 1.14.11.17 | KOX_12300 or MetaCyc_GH6O_2511_MONOMER | -
L-glutamate:NAD+ oxidoreductase (deaminating) | H2O + NAD(+) + L-glutamate ⇌ H(+) + NADH(2-) + NH4(+) + 2-oxoglutarate | intracellular | 1.4.1.2, 1.4.1.3, 1.4.1.4 | KOX_19525 or KOX_18085 or KOX_03860 or KOX_03865 or KOX_16095 or KOX_16370 or MetaCyc_GH6O_3681_MONOMER | -
taurine:2-oxoglutarate aminotransferase | 2-oxoglutarate + taurine ⇌ sulfoacetaldehyde + L-glutamate | intracellular | 2.6.1.55 | KOX_13775 | -
isethionate:NADP+ oxidoreductase | H(+) + sulfoacetaldehyde + NADPH ⇌ 2-hydroxyethane-1-sulfonate + NADP(+) | intracellular | 1.1.1.313, 1.1.1.- | KOX_13770 | -
L-Alanine:NAD+ oxidoreductase (deaminating) | H2O + L-alanine zwitterion + NAD(+) ⇌ H(+) + NADH(2-) + NH4(+) + pyruvate | intracellular | 1.4.1.1 | KOX_26405 | -
(5-L-glutamyl)-peptide:taurine 5-glutamyltransferase | taurine + (5-L-Glutamyl)-peptide ⇌ a peptide + 5-Glutamyl-taurine | intracellular | 2.3.2.2 | KOX_04780 or KOX_16795 | -
acetyl-CoA:phosphate acetyltransferase | CoA + acetyl phosphate(2-) ⇌ acetyl-CoA(4-) + phosphate | intracellular | 2.3.1.8 | KOX_09755 or KOX_26440 or KOX_27005 or MetaCyc_GH6O_5353_MONOMER or MetaCyc_GH6O_5471_MONOMER or MetaCyc_GH6O_5476_MONOMER | -
ATP:acetate phosphotransferase | acetyl phosphate(2-) + ADP ⇌ acetate + ATP | intracellular | 2.7.2.1, 2.7.2.15 | KOX_01540 or KOX_26435 or MetaCyc_GH6O_5352_MONOMER or MetaCyc_GH6O_318_MONOMER | -

Genes: KOX_19525, KOX_18085, KOX_03860, KOX_03865, KOX_16095, KOX_16370, MetaCyc_GH6O_3681_MONOMER, KOX_12300, MetaCyc_GH6O_2511_MONOMER, KOX_09755, KOX_26440, KOX_27005, MetaCyc_GH6O_5353_MONOMER, MetaCyc_GH6O_5471_MONOMER, MetaCyc_GH6O_5476_MONOMER, KOX_04780, KOX_16795, KOX_01540, KOX_26435, MetaCyc_GH6O_5352_MONOMER, MetaCyc_GH6O_318_MONOMER, KOX_13770, KOX_13775, KOX_26405

Subsystem: Taurine and hypotaurine metabolism